One subsystem of AAA028N15Balanced (celawson87/reverseEcology), a genome-scale metabolic model of an organism or community that the file does not name: 6 reactions and 5 genes.

1. GMP:pyrophosphate phosphoribosyltransferase, EC 2.4.2.7, 2.4.2.8, 2.4.2.22
   PPi + GMP => Guanine + PRPP  (cytoplasm)
   Genes: kb|g.236167.CDS.64

2. ATP:adenosine 5'-phosphotransferase, EC 2.7.1.20, 2.7.1.74
   ATP + Adenosine <=> ADP + AMP  (cytoplasm)
   Genes: kb|g.236167.CDS.599

3. IMP:pyrophosphate phosphoribosyltransferase, EC 2.4.2.8
   PPi + IMP => PRPP + HYXN  (cytoplasm)
   Genes: kb|g.236167.CDS.64

4. IMP:NAD+ oxidoreductase, EC 1.1.1.205
   H2O + NAD + IMP <=> H+ + NADH + XMP  (cytoplasm)
   Genes: kb|g.236167.CDS.667 or kb|g.236167.CDS.726

5. XMP:pyrophosphate phosphoribosyltransferase, EC 2.4.2.22, 2.4.2.8
   PPi + XMP => XAN + PRPP  (cytoplasm)
   Genes: kb|g.236167.CDS.64

6. dGTP triphosphohydrolase, EC 3.1.5.1
   H2O + dGTP <=> H+ + Deoxyguanosine + Triphosphate  (cytoplasm)
   Genes: kb|g.236167.CDS.211

Subsystem: Purine conversions